One subsystem of GCF_000154205.1_ASM15420v1_genomic (zimmmermann-kogadeeva-group/GEMsembler), a genome-scale metabolic model of an organism or community that the file does not name: 9 reactions and 3 genes.

reaction | equation | compartment | EC | gene rule | PMID
D-Ribose 1,5-phosphomutase | Ribose 1-phosphate <-> ribose-5-phosphate | cytosol | 5.4.2.2, 2.7.5.1 | NZ_DS362249.1_53945_52332 | -
ATP:beta-D-glucose 6-phosphotransferase | beta-D-Glucose + ATP -> H+ + ADP + beta-D-Glucose 6-phosphate | cytosol | 2.7.1.1, 2.7.1.2 | NZ_DS362234.1_57319_56342 | -
alpha-D-glucose 1,6-phosphomutase | Glucose-1-phosphate <-> beta-D-Glucose 6-phosphate | cytosol | 5.4.2.2, 2.7.5.1 | NZ_DS362249.1_53945_52332 | -
alpha-D-Hexose 1-phosphate 1,6-phosphomutase | alpha-D-Hexose 1-phosphate <-> alpha-D-Hexose 6-phosphate | cytosol | 5.4.2.2, 2.7.5.1 | NZ_DS362249.1_53945_52332 | -
alpha,alpha-trehalose:phosphate alpha-D-glucosyltransferase | TRHL + Phosphate -> D-Glucose + Glucose-1-phosphate | cytosol | 2.4.1.231 | NZ_DS362240.1_110183_107964 | -
ATP:D-glucose 6-phosphotransferase | D-Glucose + ATP -> H+ + ADP + D-glucose-6-phosphate | cytosol | 2.7.1.1, 2.7.1.2 | NZ_DS362234.1_57319_56342 | -
alpha-D-Glucose 1-phosphate 1,6-phosphomutase | Glucose-1-phosphate <-> D-glucose-6-phosphate | cytosol | 5.4.2.2, 2.7.5.1 | NZ_DS362249.1_53945_52332 | -
D-Ribose 1,5-phosphomutase | Ribose 1-phosphate <-> alpha-D-Ribose 5-phosphate | cytosol | 5.4.2.2, 2.7.5.1 | NZ_DS362249.1_53945_52332 | -
ATP:alpha-D-glucose 6-phosphotransferase | ATP + ALPHA-D-GLUCOSE -> H+ + ADP + 6-O-phosphonato-alpha-D-glucopyranose | cytosol | 2.7.1.1, 2.7.1.2 | NZ_DS362234.1_57319_56342 | -

Genes: NZ_DS362234.1_57319_56342, NZ_DS362249.1_53945_52332, NZ_DS362240.1_110183_107964

Subsystem: trehalose degradation V